Dyadobacter_sp_SG02 (AuReMe/HoloInteract): (S)-lactate fermentation to propanoate, acetate and hydrogen
Organism: Dyadobacter sp. SG02
6 reactions and 7 genes.

reaction | equation | compartment | EC | gene rule | PMID
acetate/propionate family kinase | ATP + acetate <-> ADP + acetyl phosphate | cytosol | - | BMW93_RS20825 | -
class II fumarate hydratase | (S)-malate <-> fumarate + H2O | cytosol | - | BMW93_RS09445 | -
succinate dehydrogenase/fumarate reductase iron-sulfur subunit | a menaquinol + fumarate <-> a menaquinone + succinate | cytosol | - | (BMW93_RS12040) or (BMW93_RS12045) | -
malate dehydrogenase | (S)-malate + NAD+ <-> oxaloacetate + NADH + H+ | cytosol | - | BMW93_RS19860 | -
methylmalonyl-CoA epimerase | (R)-methylmalonyl-CoA <-> (S)-methylmalonyl-CoA | cytosol | - | BMW93_RS07420 | -
methylmalonyl-CoA mutase | (R)-methylmalonyl-CoA <-> succinyl-CoA | cytosol | - | BMW93_RS30165 | -